# Biosynthesis of nucleotide sugars - Pseudoalteromonas phenolica
KEGG pathway pphe01250
Organism: Pseudoalteromonas phenolica (Prokaryotes > Bacteria > other Gammaproteobacteria > Pseudoalteromonas)
Derived from the reference map by orthology, which does not show that the pathway is active here.
Class: Pathway map

UDP-MurNAc biosynthesis, Fru-6P => UDP-MurNAc (module M00995, complete in this genome):
1) D-Fructose 6-phosphate => D-Glucosamine 6-phosphate. L-Glutamine + D-Fructose 6-phosphate <=> L-Glutamate + D-Glucosamine 6-phosphate (R00768, EC 2.6.1.16). Catalysed by glutamine---fructose-6-phosphate transaminase (isomerizing): PP2015_3297.
2) D-Glucosamine 6-phosphate => alpha-D-Glucosamine 1-phosphate. alpha-D-Glucosamine 1-phosphate <=> D-Glucosamine 6-phosphate (R02060, EC 5.4.2.10). Catalysed by phosphoglucosamine mutase: PP2015_1346.
3) alpha-D-Glucosamine 1-phosphate => N-Acetyl-alpha-D-glucosamine 1-phosphate. Acetyl-CoA + alpha-D-Glucosamine 1-phosphate <=> CoA + N-Acetyl-alpha-D-glucosamine 1-phosphate (R05332, EC 2.3.1.157). Catalysed by bifunctional UDP-N-acetylglucosamine pyrophosphorylase / glucosamine-1-phosphate N-acetyltransferase: PP2015_3361.
4) N-Acetyl-alpha-D-glucosamine 1-phosphate => UDP-N-acetyl-alpha-D-glucosamine. UTP + N-Acetyl-alpha-D-glucosamine 1-phosphate <=> Diphosphate + UDP-N-acetyl-alpha-D-glucosamine (R00416, EC 2.7.7.23). Catalysed by bifunctional UDP-N-acetylglucosamine pyrophosphorylase / glucosamine-1-phosphate N-acetyltransferase: PP2015_3361.
5) UDP-N-acetyl-alpha-D-glucosamine => UDP-N-acetyl-3-(1-carboxyvinyl)-D-glucosamine. Phosphoenolpyruvate + UDP-N-acetyl-alpha-D-glucosamine <=> UDP-N-acetyl-3-(1-carboxyvinyl)-D-glucosamine + Orthophosphate (R00660, EC 2.5.1.7). Catalysed by UDP-N-acetylglucosamine 1-carboxyvinyltransferase: PP2015_306.
6) UDP-N-acetyl-3-(1-carboxyvinyl)-D-glucosamine => UDP-N-acetylmuramate. UDP-N-acetylmuramate + NAD+ <=> UDP-N-acetyl-3-(1-carboxyvinyl)-D-glucosamine + NADH + H+ (R03191, EC 1.3.1.98). Catalysed by UDP-N-acetylmuramate dehydrogenase: PP2015_139. Alternatively: UDP-N-acetylmuramate + NADP+ <=> UDP-N-acetyl-3-(1-carboxyvinyl)-D-glucosamine + NADPH + H+ (R03192, EC 1.3.1.98). Catalysed by UDP-N-acetylmuramate dehydrogenase: PP2015_139.

CMP-KDO biosynthesis, ribulose-5P => CMP-KDO (module M00063, complete in this genome):
1) D-Ribulose 5-phosphate => D-Arabinose 5-phosphate. D-Arabinose 5-phosphate <=> D-Ribulose 5-phosphate (R01530, EC 5.3.1.13). Catalysed by arabinose-5-phosphate isomerase: PP2015_298.
2) D-Arabinose 5-phosphate => 3-Deoxy-D-manno-octulosonate 8-phosphate. 3-Deoxy-D-manno-octulosonate 8-phosphate + Orthophosphate <=> Phosphoenolpyruvate + D-Arabinose 5-phosphate + H2O (R03254, EC 2.5.1.55). Catalysed by 2-dehydro-3-deoxyphosphooctonate aldolase (KDO 8-P synthase): PP2015_2630.
3) 3-Deoxy-D-manno-octulosonate 8-phosphate => 3-Deoxy-D-manno-octulosonate. 3-Deoxy-D-manno-octulosonate 8-phosphate + H2O <=> 3-Deoxy-D-manno-octulosonate + Orthophosphate (R03350, EC 3.1.3.45). Catalysed by 3-deoxy-D-manno-octulosonate 8-phosphate phosphatase (KDO 8-P phosphatase): PP2015_297.
4) 3-Deoxy-D-manno-octulosonate => CMP-3-deoxy-D-manno-octulosonate. CTP + 3-Deoxy-D-manno-octulosonate <=> Diphosphate + CMP-3-deoxy-D-manno-octulosonate (R03351, EC 2.7.7.38). Catalysed by 3-deoxy-manno-octulosonate cytidylyltransferase (CMP-KDO synthetase): PP2015_1768.

UDP-MurNAc biosynthesis, anhMurNAc => UDP-MurNAc (module M00996, complete in this genome):
1) 1,6-Anhydro-N-acetyl-beta-muramate => N-Acetylmuramic acid 6-phosphate. ATP + 1,6-Anhydro-N-acetyl-beta-muramate + H2O <=> ADP + N-Acetylmuramic acid 6-phosphate (R12755, EC 2.7.1.170). Catalysed by anhydro-N-acetylmuramic acid kinase: PP2015_4047.
2) N-Acetylmuramic acid 6-phosphate => N-Acetylmuramate. N-Acetylmuramic acid 6-phosphate + H2O <=> N-Acetylmuramate + Orthophosphate (R11785, EC 3.1.3.105). Catalysed by N-acetyl-D-muramate 6-phosphate phosphatase: PP2015_1529.
3) N-Acetylmuramate => N-Acetylmuramic acid alpha-1-phosphate. N-Acetylmuramate + ATP <=> N-Acetylmuramic acid alpha-1-phosphate + ADP (R11024, EC 2.7.1.221). Catalysed by N-acetylmuramate 1-kinase: PP2015_987.
4) N-Acetylmuramic acid alpha-1-phosphate => UDP-N-acetylmuramate. N-Acetylmuramic acid alpha-1-phosphate + UTP <=> UDP-N-acetylmuramate + Diphosphate (R11025, EC 2.7.7.99). Catalysed by N-acetyl-alpha-D-muramate 1-phosphate uridylyltransferase: PP2015_988.

UDP-Glc biosynthesis, Glc => UDP-Glc (module M00549, complete in this genome):
1) alpha-D-Glucose => alpha-D-Glucose 6-phosphate. ATP + alpha-D-Glucose <=> ADP + alpha-D-Glucose 6-phosphate (R01786, EC 2.7.1.2). Catalysed by glucokinase: PP2015_2106, PP2015_3534, PP2015_3539.
2) alpha-D-Glucose 6-phosphate => D-Glucose 1-phosphate. D-Glucose 1-phosphate <=> alpha-D-Glucose 6-phosphate (R00959, EC 5.4.2.2). Catalysed by phosphoglucomutase: PP2015_1735.
3) D-Glucose 1-phosphate => UDP-glucose. UTP + D-Glucose 1-phosphate <=> Diphosphate + UDP-glucose (R00289, EC 2.7.7.9). Catalysed by UTP--glucose-1-phosphate uridylyltransferase: PP2015_436.

UDP-Gal biosynthesis, Gal => UDP-Gal (module M00554, complete in this genome):
1) alpha-D-Galactose => alpha-D-Galactose 1-phosphate. ATP + alpha-D-Galactose <=> ADP + alpha-D-Galactose 1-phosphate (R01092, EC 2.7.1.6). Catalysed by galactokinase: PP2015_705.
2) alpha-D-Galactose 1-phosphate => UDP-alpha-D-galactose. UDP-glucose + alpha-D-Galactose 1-phosphate <=> D-Glucose 1-phosphate + UDP-alpha-D-galactose (R00955, EC 2.7.7.12). Catalysed by UDPglucose--hexose-1-phosphate uridylyltransferase: PP2015_704.

UDP-Galf biosynthesis, UDP-Glc => UDP-Galf (module M01004, complete in this genome):
1) UDP-glucose <=> UDP-alpha-D-galactose (R00291, EC 5.1.3.2). Catalysed by UDP-glucose 4-epimerase: PP2015_391.
2) UDP-alpha-D-galactose <=> UDP-alpha-D-galactofuranose (R00505, EC 5.4.99.9). Catalysed by UDP-galactopyranose mutase: PP2015_124.

ADP-LDmanHep biosynthesis, sedoheptulose-7P => ADP-LDmanHep (module M00064, partly present):
1) Sedoheptulose 7-phosphate <=> D-glycero-beta-D-manno-Heptose 7-phosphate (R05645, EC 5.3.1.28). Catalysed by D-sedoheptulose 7-phosphate isomerase: PP2015_711.
2) D-glycero-beta-D-manno-Heptose 7-phosphate => D-glycero-beta-D-manno-Heptose 1,7-bisphosphate. ATP + D-glycero-beta-D-manno-Heptose 7-phosphate <=> ADP + D-glycero-beta-D-manno-Heptose 1,7-bisphosphate (R05646, EC 2.7.1.167). Catalysed by D-beta-D-heptose 7-phosphate kinase / D-beta-D-heptose 1-phosphate adenosyltransferase: PP2015_712.
3) D-glycero-beta-D-manno-Heptose 1,7-bisphosphate => D-glycero-beta-D-manno-Heptose 1-phosphate. D-glycero-beta-D-manno-Heptose 1,7-bisphosphate + H2O <=> D-glycero-beta-D-manno-Heptose 1-phosphate + Orthophosphate (R05647, EC 3.1.3.82). Catalysed by D-glycero-D-manno-heptose 1,7-bisphosphate phosphatase: PP2015_715.
4) D-glycero-beta-D-manno-Heptose 1-phosphate => ADP-D-glycero-beta-D-manno-heptose. ATP + D-glycero-beta-D-manno-Heptose 1-phosphate <=> Diphosphate + ADP-D-glycero-beta-D-manno-heptose (R05644, EC 2.7.7.70). Catalysed by D-beta-D-heptose 7-phosphate kinase / D-beta-D-heptose 1-phosphate adenosyltransferase: PP2015_712.
5) ADP-D-glycero-beta-D-manno-heptose => ADP-L-glycero-beta-D-manno-heptose. Reaction R05176. No gene is listed for this step.

dTDP-L-Rha biosynthesis, Glc-1P => dTDP-L-Rha (module M00793, partly present):
1) D-Glucose 1-phosphate => dTDP-glucose. dTTP + D-Glucose 1-phosphate <=> Diphosphate + dTDP-glucose (R02328, EC 2.7.7.24). Catalysed by glucose-1-phosphate thymidylyltransferase: PP2015_418.
2) dTDP-glucose => dTDP-4-oxo-6-deoxy-D-glucose. dTDP-glucose <=> dTDP-4-oxo-6-deoxy-D-glucose + H2O (R06513, EC 4.2.1.46). Catalysed by dTDP-glucose 4,6-dehydratase: PP2015_420.
3) dTDP-4-oxo-6-deoxy-D-glucose <=> dTDP-4-dehydro-beta-L-rhamnose (R06514, EC 5.1.3.13). Catalysed by dTDP-4-dehydrorhamnose 3,5-epimerase: PP2015_419.
4) dTDP-4-dehydro-beta-L-rhamnose => dTDP-L-rhamnose. Reaction R02777. No gene is listed for this step.

GDP-DDmanHep biosynthesis, sedoheptulose-7P => GDP-DDmanHep (module M01028, partly present):
1) Sedoheptulose 7-phosphate <=> D-glycero-alpha-D-manno-Heptose 7-phosphate (R09769, EC 5.3.1.28). Catalysed by D-sedoheptulose 7-phosphate isomerase: PP2015_711.
2) D-glycero-alpha-D-manno-Heptose 7-phosphate => D-glycero-alpha-D-manno-Heptose 1,7-bisphosphate. Reaction R09770. No gene is listed for this step.
3) D-glycero-alpha-D-manno-Heptose 1,7-bisphosphate => D-glycero-alpha-D-manno-Heptose 1-phosphate. D-glycero-alpha-D-manno-Heptose 1,7-bisphosphate + H2O <=> D-glycero-alpha-D-manno-Heptose 1-phosphate + Orthophosphate (R09771, EC 3.1.3.83). Catalysed by D-glycero-D-manno-heptose 1,7-bisphosphate phosphatase: PP2015_715.
4) D-glycero-alpha-D-manno-Heptose 1-phosphate => GDP-D-glycero-alpha-D-manno-heptose. Reaction R09772. No gene is listed for this step.

Further reactions:
UDP-N-acetyl-alpha-D-glucosamine => UDP-2-acetamido-2,6-dideoxy-beta-L-arabino-hexos-4-ulose. UDP-N-acetyl-alpha-D-glucosamine <=> UDP-2-acetamido-2,6-dideoxy-beta-L-arabino-hexos-4-ulose + H2O (R09697, EC 4.2.1.115). Catalysed by UDP-N-acetylglucosamine 4,6-dehydratase: PP2015_930.
D-Mannose 6-phosphate <=> D-Mannose 1-phosphate (R01818, EC 5.4.2.8). Catalysed by phosphomannomutase: PP2015_3455.
UDP-glucose => UDP-glucuronate. UDP-glucose + H2O + 2 NAD+ <=> UDP-glucuronate + 2 NADH + 2 H+ (R00286, EC 1.1.1.22). Catalysed by UDPglucose 6-dehydrogenase: PP2015_434.
D-Glucose 1-phosphate => ADP-glucose. ATP + D-Glucose 1-phosphate <=> Diphosphate + ADP-glucose (R00948, EC 2.7.7.27). Catalysed by glucose-1-phosphate adenylyltransferase: PP2015_4167.
alpha-D-Glucose 6-phosphate <=> D-Fructose 6-phosphate (R13199, EC 5.3.1.9). Catalysed by glucose-6-phosphate isomerase: PP2015_1291.
UDP-L-arabinose <=> UDP-L-arabinofuranose (R09009, EC 5.4.99.9). Catalysed by UDP-galactopyranose mutase: PP2015_124.
N-Acetyl-D-glucosamine => N-Acetyl-alpha-D-glucosamine 1-phosphate. N-Acetyl-D-glucosamine + ATP <=> N-Acetyl-alpha-D-glucosamine 1-phosphate + ADP (R08968, EC 2.7.1.162, 2.7.1.-). Catalysed by N-acetylmuramate 1-kinase: PP2015_987.
D-Fructose => D-Fructose 6-phosphate. ATP + D-Fructose <=> ADP + D-Fructose 6-phosphate (R00760, EC 2.7.1.4). Catalysed by fructokinase: PP2015_2186, PP2015_3821.

Modules complete in this genome:
CMP-KDO biosynthesis, ribulose-5P => CMP-KDO (M00063)
UDP-Glc biosynthesis, Glc => UDP-Glc (M00549)
UDP-Gal biosynthesis, Gal => UDP-Gal (M00554)
UDP-GlcNAc biosynthesis, prokaryotes, Fru-6P => UDP-GlcNAc (M00909)
UDP-MurNAc biosynthesis, Fru-6P => UDP-MurNAc (M00995)
UDP-MurNAc biosynthesis, anhMurNAc => UDP-MurNAc (M00996)
UDP-Galf biosynthesis, UDP-Glc => UDP-Galf (M01004)
